Glycine, serine and threonine metabolism in Companilactobacillus nodensis DSM 19682 = JCM 14932 = NBRC 107160
Subsystem of Lactobacillus nodensis DSM 19682 = JCM 14932 = NBRC 107160 (Tjmoutinho/Lactobacillus), a genome-scale metabolic model of Companilactobacillus nodensis DSM 19682 = JCM 14932 = NBRC 107160. It holds 18 reactions and 21 genes.
The model file names no subsystems; reactions are grouped by the subsystem or pathway that their identifiers have in BiGG, VMH, KEGG or MetaCyc, so a group may be only a fragment of its pathway.

reaction | equation | compartment | EC | gene rule | PMID
ATP:L-aspartate 4-phosphotransferase | ATP + L-Aspartate <=> ADP + 4-Phospho-L-aspartate | cytosol | 2.7.2.4 | 1423775_._5_._peg_._1366 or 1423775_._5_._peg_._2617 | -
L-Aspartate-4-semialdehyde:NADP+ oxidoreductase (phosphorylating) | NADPH + H+ + 4-Phospho-L-aspartate => NADP + Phosphate + L-Aspartate4-semialdehyde | cytosol | 1.2.1.11 | 1423775_._5_._peg_._2609 or 1423775_._5_._peg_._2609 | -
L-Homoserine:NAD+ oxidoreductase | NAD + L-Homoserine <=> NADH + H+ + L-Aspartate4-semialdehyde | cytosol | 1.1.1.3 | 1423775_._5_._peg_._1367 or 1423775_._5_._peg_._1367 | -
L-Homoserine:NADP+ oxidoreductase | NADP + L-Homoserine <=> NADPH + H+ + L-Aspartate4-semialdehyde | cytosol | 1.1.1.3 | 1423775_._5_._peg_._1367 or 1423775_._5_._peg_._1367 | -
ATP:(R)-glycerate 3-phosphotransferase | ATP + Glycerate <=> ADP + H+ + 3-Phosphoglycerate | cytosol | 2.7.1.31 | 1423775_._5_._peg_._155 | -
3-Phospho-D-glycerate:NAD+ 2-oxidoreductase | NAD + 3-Phosphoglycerate <=> NADH + H+ + 3-Phosphonooxypyruvate | cytosol | 1.1.1.95 | 1423775_._5_._peg_._452 | -
3-Phosphoserine:2-oxoglutarate aminotransferase | 2-Oxoglutarate + phosphoserine <=> L-Glutamate + 3-Phosphonooxypyruvate | cytosol | 2.6.1.52 | 1423775_._5_._peg_._453 | -
ATP:L-homoserine O-phosphotransferase | ATP + L-Homoserine <=> ADP + H+ + O-Phospho-L-homoserine | cytosol | 2.7.1.39 | 1423775_._5_._peg_._1369 | -
O-phospho-L-homoserine phosphate-lyase (adding water;L-threonine-forming) | H2O + O-Phospho-L-homoserine => Phosphate + L-Threonine | cytosol | 4.2.3.1, 4.2.99.2 | 1423775_._5_._peg_._1368 | -
rxn12191 | NADP + Choline <=> NADPH + H+ + Betaine aldehyde | cytosol | 1.1.1.-, 1.1.1.1 | 1423775_._5_._peg_._1081 or 1423775_._5_._peg_._1885 or 1423775_._5_._peg_._1888 or 1423775_._5_._peg_._2509 or 1423775_._5_._peg_._743 | -
choline dehydrogenase | NAD + Choline <=> NADH + H+ + Betaine aldehyde | cytosol | 1.1.1.1 | 1423775_._5_._peg_._1081 or 1423775_._5_._peg_._1885 or 1423775_._5_._peg_._1888 or 1423775_._5_._peg_._2509 or 1423775_._5_._peg_._743 | -
L-cystathionine cysteine-lyase (deaminating; 2-oxobutanoate-forming) | H2O + Cystathionine => NH3 + L-Cysteine + 2-Oxobutyrate | cytosol | 4.4.1.1 | 1423775_._5_._peg_._1141 | -
Trimethylaminoacetate:L-homosysteine S-methyltransferase | Homocysteine + BET => L-Methionine + Dimethylglycine | cytosol | 2.1.1.5 | - | -
S-Adenosyl-L-methionine:glycine N-methyltransferase | S-Adenosyl-homocysteine + H+ + Sarcosine => S-Adenosyl-L-methionine + Glycine | cytosol | 2.1.1.156, 2.1.1.162, 2.1.1.20 | - | -
5,10-Methylenetetrahydrofolate:glycine hydroxymethyltransferase | H2O + Glycine + 5-10-Methylenetetrahydrofolate <=> L-Serine + Tetrahydrofolate | cytosol | 2.1.2.1 | 1423775_._5_._peg_._1283 | -
L-serine ammonia-lyase | L-Serine => NH3 + Pyruvate | cytosol | 4.2.1.13, 4.3.1.17, 4.3.1.19 | 1423775_._5_._peg_._506 and 1423775_._5_._peg_._507 | -
L-serine hydro-lyase [adding 1-C-(indol-3-yl)glycerol 3-phosphate; L-tryptophan and glyceraldehyde-3-phosphate-forming] | L-Serine + Indoleglycerol phosphate => H2O + L-Tryptophan + Glyceraldehyde3-phosphate | cytosol | 4.2.1.20 | 1423775_._5_._peg_._13 and 1423775_._5_._peg_._14 | -
S-aminomethyldihydrolipoylprotein:(6S)-tetrahydrofolate aminomethyltransferase (ammonia-forming) | Tetrahydrofolate + S-Aminomethyldihydrolipoylprotein => NH3 + 5-10-Methylenetetrahydrofolate + Dihydrolipolprotein | cytosol | 2.1.2.10 | 1423775_._5_._peg_._2200 | -